# Cardiolipin Biosynthesis CL(10:0/16:1(9Z)/16:1(9Z)/28:1(11Z)) (SMP0004708, PW005506)

Organism: Saccharomyces cerevisiae
Category: Metabolite Pathway / Metabolic

## Summary
The biosynthesis of cardiolipin (CL) begins in the endoplasmic reticulum. Glycerone phosphate interacts with an NADPH resulting in the release of NADP and glycerol 3-phosphate. Glycerol 3-phosphate reacts with glycerol-3-phosphate O-acyltransferase resulting in the release of 1-acyl-sn-glycerol 3-phosphate (lysophosphatidic acid or LysoPA). The resulting compound reacts with an acyl-CoA via lysophosphatidate acyltransferase, resulting in the release of a phosphatidic acid (PA or 1,2-diacyl-sn-glycerol 3-phosphate). Phosphatidic acid is transported to the mitochondrial outer membrane. Once in, it gets transported into the mitochondrial inner membrane. The phosphatidic acid reacts with cytidine triphosphate through a phosphatidate cytidyltransferase resulting in the release of a CDP-diacylglycerol (CDP-DG). The resulting compound reacts with a glycerol 3-phosphate through a CDP-diacylglycerol-glycerol-3-phosphate 3-phosphatidyltransferase resulting in the release of cytidine monophosphate and phosphatidylglycerophosphate (PGP). PGP reacts with phosphatidylglycerophosphatase GEP4 resulting in the release of phosphatidylglycerol (PG). PG reacts with a CDP-DG through a cardiolipin synthase resulting in the release of CL and cytidine monophosphate. Cardiolipin remodelling begins with the removal of an acyl chain to form 1-monolysocardiolipin (1-MLCL) via the lipase Cld1p. This is followed by the enzyme Taz1p transferring an acyl chain from a phospholipid (e.g. phosphatidylcholine) to reform cardiolipin.

## Reactions
1. Hydrogen Ion + Glycerone phosphate + NADPH => NADP + Glycerol 3-phosphate
2. (2E)-Hexadecenoyl-CoA + Glycerol 3-phosphate => Coenzyme A + 1-palmitoylglycerol 3-phosphate; catalyst: Glycerol-3-phosphate O-acyltransferase (GPT2, SCT1)
3. Palmityl-CoA + 1-palmitoylglycerol 3-phosphate => Coenzyme A + PA(10:0/16:1(9Z)); catalyst: oleoyl-CoA: lysophosphatidate acyltransferase (LOA1, ALE1, TGL4, SLC1, TGL5)
4. Transport: PA(10:0/16:1(9Z)) [Mitochondrial Outer Membrane] => PA(10:0/16:1(9Z)) [Inner Membrane]; transporter: Ups1/Mdm35p heterodimer (UPS1, MDM35)
5. Transport: PA(10:0/16:1(9Z)) [Endoplasmic Reticulum] => PA(10:0/16:1(9Z)) [Mitochondrial Outer Membrane]; transporter: ERMES COMPLEX (MMM1, MDM12, MDM10, MDM34)
6. PA(10:0/16:1(9Z)) + Cytidine triphosphate + Hydrogen Ion => CDP-DG(10:0/16:1(9Z)) + Pyrophosphate; catalyst: Phosphatidate cytidylyltransferase (CDS1, TAM41); EC 2.7.7.41
7. CDP-DG(10:0/16:1(9Z)) + Glycerol 3-phosphate => Cytidine monophosphate + PGP(16:0/16:0) + Hydrogen Ion; catalyst: CDP-diacylglycerol--glycerol-3-phosphate 3-phosphatidyltransferase (PGS1); EC 2.7.8.5
8. Water + PGP(16:0/16:0) => PG(16:0/16:0) + Phosphate; catalyst: Phosphatidylglycerophosphatase GEP4, mitochondrial (GEP4); EC 3.1.3.27
9. PG(16:0/16:0) + CDP-DG(16:1(9Z)/28:1(11Z)) => Cytidine monophosphate + Hydrogen Ion + CL(10:0/16:1(9Z)/16:1(9Z)/28:1(11Z)); catalyst: Cardiolipin synthase (CMP-forming) (CRD1); EC 2.7.8.41
10. CL(10:0/16:1(9Z)/16:1(9Z)/28:1(11Z)) => CL(10:0/16:1(9Z)/16:1(9Z)/28:1(11Z)) (the change is not specified)
11. CL(10:0/16:1(9Z)/16:1(9Z)/28:1(11Z)) => 1-MLCL(0:0/10:0/16:1(9Z)/16:1(9Z)); catalyst: lipase Cldp1 (CENPK1137D_3078)
12. 1-MLCL(0:0/10:0/16:1(9Z)/16:1(9Z)) => 2-MLCL(10:0/16:1(9Z)/16:1(9Z)/0:0)
13. 2-MLCL(10:0/16:1(9Z)/16:1(9Z)/0:0) => 2-MLCL(10:0/16:1(9Z)/16:1(9Z)/0:0) (the change is not specified)
14. 2-MLCL(10:0/16:1(9Z)/16:1(9Z)/0:0) => CL(10:0/16:1(9Z)/16:1(9Z)/28:1(11Z)); catalyst: transacylase Taz1p (CENPK1137D_1833)

## Proteins
Glycerol-3-phosphate O-acyltransferase 2 (GPT2, P36148); Glycerol-3-phosphate O-acyltransferase 1 (SCT1, P32784); acyl-CoA:lyso-phospholipid acyltransferase (ALE1, Q08548); Probable 1-acyl-sn-glycerol-3-phosphate acyltransferase (SLC1, P33333); Lipase 4 (TGL4, P36165); Lysophosphatidic acid:oleoyl-CoA acyltransferase 1 (LOA1, Q06508); Lipase 5 (TGL5, Q12043); CDP-diacylglycerol--glycerol-3-phosphate 3-phosphatidyltransferase (PGS1, P25578); Phosphatidate cytidylyltransferase, mitochondrial (TAM41, P53230); Phosphatidylglycerophosphatase GEP4, mitochondrial (GEP4, P38812); Protein UPS1, mitochondrial (UPS1, Q05776); Mitochondrial distribution and morphology protein 34 (MDM34, P53083); Phosphatidate cytidylyltransferase (CDS1, P38221); Mitochondrial distribution and morphology protein 35 (MDM35, O60200); Maintenance of mitochondrial morphology protein 1 (MMM1, P41800); Mitochondrial distribution and morphology protein 10 (MDM10, P18409); Mitochondrial distribution and morphology protein 12 (MDM12, Q92328); Cardiolipin synthase (CMP-forming) (CRD1, Q07560); lipase Cldp1 (CENPK1137D_3078, N1P9W4); transacylase Taz1p (CENPK1137D_1833, N1NWI7)

## Metabolites
(2E)-Hexadecenoyl-CoA; 1-MLCL(0:0/10:0/16:1(9Z)/16:1(9Z)); 1-palmitoylglycerol 3-phosphate; 2-MLCL(10:0/16:1(9Z)/16:1(9Z)/0:0); CDP-DG(10:0/16:1(9Z)); CDP-DG(16:1(9Z)/28:1(11Z)); CL(10:0/16:1(9Z)/16:1(9Z)/28:1(11Z)); Coenzyme A; Cytidine monophosphate; Cytidine triphosphate; Glycerol 3-phosphate; Glycerone phosphate; Hydrogen Ion; NADP; NADPH; PA(10:0/16:1(9Z)); PG(16:0/16:0); PGP(16:0/16:0); Palmityl-CoA; Phosphate; Pyrophosphate; Water

## References
PMID 8196651, PMID 7961476, PMID 15210723, PMID 7476212, PMID 8789261, PMID 9169874, PMID 11544256, PMID 8196765, PMID 24374639, PMID 7608137, PMID 1332308, PMID 8972579, PMID 8203164